M_xanthus_V4_efflux_P_Yeast (BondonMickael/M_xanthus-E_coli-Predation): Benzoate degradation
Organism: an organism or community that the file does not name
3 reactions and 7 genes.
The model file names no subsystems; reactions are grouped by the subsystem or pathway that their identifiers have in BiGG, VMH, KEGG or MetaCyc, so a group may be only a fragment of its pathway.

1. (S)-3-Hydroxybutanoyl-CoA:NADP+ oxidoreductase (rxn01452_c), EC 1.1.1.157
   (S)-3-Hydroxybutyryl-CoA + NADP <-> Acetoacetyl-CoA + H+ + NADPH  (cytosol)
   Genes: MXAN_3800 and MXAN_2179

2. 4-Carboxymethylbut-3-en-4-olide enol-lactonohydrolase (rxn02144_c), EC 3.1.1.24
   3-oxoadipate-enol-lactone + H2O -> 3-Oxoadipate + H+  (cytosol)
   Genes: MXAN_3972 and MXAN_7315

3. Succinyl-CoA:3-oxoadipate CoA-transferase (rxn02143_c), EC 2.8.3.6
   3-Oxoadipate + Succinyl-CoA <-> 3-Oxoadipyl-CoA + Succinate  (cytosol)
   Genes: MXAN_3789 or (MXAN_4265 and MXAN_4264)

Genes: MXAN_3800, MXAN_2179, MXAN_3789, MXAN_4265, MXAN_4264, MXAN_3972, MXAN_7315